Organism: Homo sapiens
Category: Metabolite Pathway / Metabolic

## Summary
A triglyceride (TG, triacylglycerol, TAG, or triacylglyceride) is an ester derived from glycerol and three fatty acids. Triglycerides are the main constituents of body fat in humans and other animals, as well as vegetable fat. They are also present in the blood to enable the bidirectional transference of adipose fat and blood glucose from the liver, and are a major component of human skin oils. (Wikipedia) De novo biosynthesis of triglycerides is also known as the phosphatidic acid pathway, and it is mainly associated with the liver and adipose tissue. All membrane-localized enzymes are coloured dark green in the image. First, dihydroxyacetone phosphate (or glycerone phosphate) from glycolysis is used by the cytosolic enzyme glycerol-3-phosphate dehydrogenase [NAD(+)] to synthesize sn-glycerol 3-phosphate. Second, the mitochondrial outer membrane enzyme glycerol-3-phosphate acyltransferase esterifies an acyl-group to the sn-1 position of sn-glycerol 3-phosphate to form 1-acyl-sn-glycerol 3-phosphate (lysophosphatidic acid or LPA). The next three steps are localized to the endoplasmic reticulum membrane. The enzyme 1-acyl-sn-glycerol-3-phosphate acyltransferase converts LPA into phosphatidic acid (1,2-diacyl-sn-glycerol 3-phosphate) by esterifying an acyl-group to the sn-2 position of the glycerol backbone. Next, magnesium-dependent phosphatidate phosphatase catalyzes the conversion of phosphatidic acid into diacylglycerol. Last, the enzyme diacylglycerol O-acyltransferase synthesizes triacylglycerol from diacylglycerol and a fatty acyl-CoA.

## Reactions
1. NADH + Dihydroxyacetone phosphate + Hydrogen Ion => NAD + Glycerol 3-phosphate; catalyst: Glycerol-3-phosphate dehydrogenase [NAD(+)], cytoplasmic (GPD1)
2. Isodocosanoyl-CoA + Glycerol 3-phosphate => Coenzyme A + LPA(i-22:0/0:0); catalyst: Glycerol-3-phosphate acyltransferase 1, mitochondrial (GPAM)
3. Isohexadecanoyl-CoA + LPA(i-22:0/0:0) => Coenzyme A + PA(i-22:0/i-16:0); catalyst: 1-acyl-sn-glycerol-3-phosphate acyltransferase alpha (AGPAT1)
4. PA(i-22:0/i-16:0) + Water => Phosphate + DG(i-22:0/i-16:0/0:0); catalyst: Phosphatidate phosphatase LPIN1 (LPIN1)
5. Palmityl-CoA + DG(i-22:0/i-16:0/0:0) => Coenzyme A + TG(i-22:0/i-16:0/16:0); catalyst: Diacylglycerol O-acyltransferase 1 (DGAT1)

## Linked pathways
Glycolysis via Dihydroxyacetone phosphate

## Proteins
Glycerol-3-phosphate acyltransferase 1, mitochondrial (GPAM, Q9HCL2); Glycerol-3-phosphate dehydrogenase [NAD(+)], cytoplasmic (GPD1, P21695); 1-acyl-sn-glycerol-3-phosphate acyltransferase alpha (AGPAT1, Q99943); Diacylglycerol O-acyltransferase 1 (DGAT1, O75907); Phosphatidate phosphatase LPIN1 (LPIN1, Q14693)

## Metabolites
Coenzyme A; DG(i-22:0/i-16:0/0:0); Dihydroxyacetone phosphate; Glycerol 3-phosphate; Hydrogen Ion; Isodocosanoyl-CoA; Isohexadecanoyl-CoA; LPA(i-22:0/0:0); NAD; NADH; PA(i-22:0/i-16:0); Palmityl-CoA; Phosphate; TG(i-22:0/i-16:0/16:0); Water

## References
PMID 18238778, PMID 21873652, PMID 16214399, PMID 8944226, PMID 24549054, PMID 7772607, PMID 14702039, PMID 17974005

Pathway: De Novo Triacylglycerol Biosynthesis TG(i-22:0/i-16:0/16:0) (SMP0042222, PW043126)